Pathway: Valine, leucine and isoleucine biosynthesis - Sphingopyxis sp. 113P3
KEGG pathway sphp00290
Organism: Sphingopyxis sp. 113P3 (Prokaryotes > Bacteria > Alphaproteobacteria > Sphingopyxis)
Derived from the reference map by orthology, which does not show that the pathway is active here.
Class: Metabolism > Amino acid metabolism

## Valine/isoleucine biosynthesis, pyruvate => valine / 2-oxobutanoate => isoleucine (module M00019, complete in this genome)
Step 1: Pyruvate => (S)-2-Acetolactate. (S)-2-Acetolactate + CO2 <=> 2 Pyruvate (R00226, EC 2.2.1.6). Catalysed by acetolactate synthase I/II/III large subunit: LH20_07905, LH20_16290; acetolactate synthase I/III small subunit: LH20_07900.
Step 2: (S)-2-Acetolactate <=> 3-Hydroxy-3-methyl-2-oxobutanoic acid (R05071, EC 1.1.1.86). Catalysed by ketol-acid reductoisomerase: LH20_07895.
Step 3: 3-Hydroxy-3-methyl-2-oxobutanoic acid <=> (R)-2,3-Dihydroxy-3-methylbutanoate. (R)-2,3-Dihydroxy-3-methylbutanoate + NADP+ <=> 3-Hydroxy-3-methyl-2-oxobutanoic acid + NADPH + H+ (R04440, EC 1.1.1.86). Catalysed by ketol-acid reductoisomerase: LH20_07895.
Alternative to steps 2-3: (S)-2-Acetolactate => (R)-2,3-Dihydroxy-3-methylbutanoate. (R)-2,3-Dihydroxy-3-methylbutanoate + NADP+ <=> (S)-2-Acetolactate + NADPH + H+ (R04439, EC 1.1.1.86). Catalysed by ketol-acid reductoisomerase: LH20_07895.
Step 4: (R)-2,3-Dihydroxy-3-methylbutanoate => 3-Methyl-2-oxobutanoic acid. (R)-2,3-Dihydroxy-3-methylbutanoate <=> 3-Methyl-2-oxobutanoic acid + H2O (R04441, EC 4.2.1.9). Catalysed by dihydroxy-acid dehydratase: LH20_11545.
Step 5: 3-Methyl-2-oxobutanoic acid => L-Valine. L-Valine + 2-Oxoglutarate <=> 3-Methyl-2-oxobutanoic acid + L-Glutamate (R01214, EC 2.6.1.42). Catalysed by branched-chain amino acid aminotransferase: LH20_15670.
Step 6: New starting compound: 2-Oxobutanoate => (S)-2-Aceto-2-hydroxybutanoate. Pyruvate + 2-Oxobutanoate <=> (S)-2-Aceto-2-hydroxybutanoate + CO2 (R08648, EC 2.2.1.6). Catalysed by acetolactate synthase I/II/III large subunit: LH20_07905, LH20_16290; acetolactate synthase I/III small subunit: LH20_07900.
Step 7: (S)-2-Aceto-2-hydroxybutanoate <=> (R)-3-Hydroxy-3-methyl-2-oxopentanoate (R05069, EC 1.1.1.86). Catalysed by ketol-acid reductoisomerase: LH20_07895.
Step 8: (R)-3-Hydroxy-3-methyl-2-oxopentanoate <=> (R)-2,3-Dihydroxy-3-methylpentanoate. (R)-2,3-Dihydroxy-3-methylpentanoate + NADP+ <=> (R)-3-Hydroxy-3-methyl-2-oxopentanoate + NADPH + H+ (R05068, EC 1.1.1.86). Catalysed by ketol-acid reductoisomerase: LH20_07895.
Step 9: (R)-2,3-Dihydroxy-3-methylpentanoate => (S)-3-Methyl-2-oxopentanoic acid. (R)-2,3-Dihydroxy-3-methylpentanoate <=> (S)-3-Methyl-2-oxopentanoic acid + H2O (R05070, EC 4.2.1.9). Catalysed by dihydroxy-acid dehydratase: LH20_11545.
Step 10: (S)-3-Methyl-2-oxopentanoic acid => L-Isoleucine. L-Isoleucine + 2-Oxoglutarate <=> (S)-3-Methyl-2-oxopentanoic acid + L-Glutamate (R02199, EC 2.6.1.42). Catalysed by branched-chain amino acid aminotransferase: LH20_15670.

## Leucine biosynthesis, 2-oxoisovalerate => 2-oxoisocaproate (module M00432, complete in this genome)
Step 1: 3-Methyl-2-oxobutanoic acid + Acetyl-CoA => alpha-Isopropylmalate. alpha-Isopropylmalate + CoA <=> Acetyl-CoA + 3-Methyl-2-oxobutanoic acid + H2O (R01213, EC 2.3.3.13). Catalysed by 2-isopropylmalate synthase: LH20_07865.
Step 2: alpha-Isopropylmalate <=> (2R,3S)-3-Isopropylmalate. alpha-Isopropylmalate <=> 2-Isopropylmaleate + H2O (R03968, EC 4.2.1.33). Catalysed by 3-isopropylmalate/(R)-2-methylmalate dehydratase large subunit: LH20_07230, LH20_13680; 3-isopropylmalate/(R)-2-methylmalate dehydratase small subunit: LH20_07235, LH20_13685. Then: (2R,3S)-3-Isopropylmalate <=> 2-Isopropylmaleate + H2O (R04001, EC 4.2.1.33). Catalysed by 3-isopropylmalate/(R)-2-methylmalate dehydratase large subunit: LH20_07230, LH20_13680; 3-isopropylmalate/(R)-2-methylmalate dehydratase small subunit: LH20_07235, LH20_13685.
Step 3: (2R,3S)-3-Isopropylmalate => 4-Methyl-2-oxopentanoate. (2R,3S)-3-Isopropylmalate + NAD+ <=> (2S)-2-Isopropyl-3-oxosuccinate + NADH + H+ (R04426, EC 1.1.1.85). Catalysed by 3-isopropylmalate dehydrogenase: LH20_12295. Then: 4-Methyl-2-oxopentanoate + CO2 <=> (2S)-2-Isopropyl-3-oxosuccinate (R01652). Non-enzymatic.

## Isoleucine biosynthesis, pyruvate => 2-oxobutanoate (module M00535, partly present)
Step 1: Pyruvate => (R)-2-Methylmalate. Reaction R07399. No gene is listed for this step.
Step 2: (R)-2-Methylmalate => 2-Methylmaleate. (R)-2-Methylmalate <=> 2-Methylmaleate + H2O (R03896, EC 4.2.1.35). Catalysed by 3-isopropylmalate/(R)-2-methylmalate dehydratase large subunit: LH20_07230, LH20_13680; 3-isopropylmalate/(R)-2-methylmalate dehydratase small subunit: LH20_07235, LH20_13685.
Step 3: 2-Methylmaleate => D-erythro-3-Methylmalate. 2-Methylmaleate + H2O <=> D-erythro-3-Methylmalate (R03898, EC 4.2.1.35). Catalysed by 3-isopropylmalate/(R)-2-methylmalate dehydratase large subunit: LH20_07230, LH20_13680; 3-isopropylmalate/(R)-2-methylmalate dehydratase small subunit: LH20_07235, LH20_13685.
Step 4: D-erythro-3-Methylmalate => 2-Oxobutanoate. 2-Oxobutanoate + CO2 + NADH + H+ <=> D-erythro-3-Methylmalate + NAD+ (R00994, EC 1.1.1.85). Catalysed by 3-isopropylmalate dehydrogenase: LH20_12295.

## Further reactions
L-Threonine => 2-Oxobutanoate. L-Threonine <=> 2-Oxobutanoate + Ammonia (R00996, EC 4.3.1.19). Catalysed by threonine dehydratase: LH20_03020, LH20_11610.
3-Methyl-2-oxobutanoic acid => L-Valine. L-Valine + H2O + NAD+ <=> 3-Methyl-2-oxobutanoic acid + Ammonia + NADH + H+ (R01434, EC 1.4.1.9). Catalysed by leucine dehydrogenase: LH20_07375, LH20_07755.
(S)-3-Methyl-2-oxopentanoic acid => L-Isoleucine. L-Isoleucine + NAD+ + H2O <=> (S)-3-Methyl-2-oxopentanoic acid + Ammonia + NADH + H+ (R02196, EC 1.4.1.9). Catalysed by leucine dehydrogenase: LH20_07375, LH20_07755.
L-Leucine <=> 4-Methyl-2-oxopentanoate. L-Leucine + H2O + NAD+ <=> 4-Methyl-2-oxopentanoate + Ammonia + NADH + H+ (R01088, EC 1.4.1.9). Catalysed by leucine dehydrogenase: LH20_07375, LH20_07755.
L-Leucine <=> 4-Methyl-2-oxopentanoate. L-Leucine + 2-Oxoglutarate <=> 4-Methyl-2-oxopentanoate + L-Glutamate (R01090, EC 2.6.1.42). Catalysed by branched-chain amino acid aminotransferase: LH20_15670.

## Compounds on the reference map, across all species
Pyruvate; Acetyl-CoA; 2-Oxobutanoate; L-Leucine; 3-Methyl-2-oxobutanoic acid; L-Valine; L-Threonine; 4-Methyl-2-oxopentanoate; L-Isoleucine; (S)-3-Methyl-2-oxopentanoic acid; 2-Methylmaleate; alpha-Isopropylmalate; (R)-2-Methylmalate; 2-Isopropylmaleate; 3-Hydroxy-3-methyl-2-oxobutanoic acid; (2S)-2-Isopropyl-3-oxosuccinate; (R)-2,3-Dihydroxy-3-methylbutanoate; (2R,3S)-3-Isopropylmalate; (S)-2-Aceto-2-hydroxybutanoate; (R)-2,3-Dihydroxy-3-methylpentanoate; (S)-2-Acetolactate; D-erythro-3-Methylmalate; (R)-3-Hydroxy-3-methyl-2-oxopentanoate

## Modules complete in this genome
Valine/isoleucine biosynthesis, pyruvate => valine / 2-oxobutanoate => isoleucine (M00019)
Isoleucine biosynthesis, threonine => 2-oxobutanoate => isoleucine (M00570)
Leucine biosynthesis, 2-oxoisovalerate => 2-oxoisocaproate (M00432)

## Related pathways
Glycine, serine and threonine metabolism; Valine, leucine and isoleucine degradation; Pyruvate metabolism
